Path2Models BMID000000140717: Nitrogen metabolism
Organism: Desulfotalea psychrophila (strain LSv54 / DSM 12343)
13 reactions and 27 genes.
The model assigns no subsystems; reactions are grouped by the KEGG pathway of their KEGG reaction, so a group may be only a fragment of its pathway. Arrows are two-way because the pipeline did not curate directions.

reaction | equation | compartment | EC | gene rule | PMID
MNXR32767_i: L-Glutamate:ammonia ligase (ADP-forming) | H(+) + L-glutamine zwitterion + ADP + phosphate <=> NH4(+) + ATP + L-glutamate | intracellular | 6.3.1.2 | DP0930 or MetaCyc_GJW5_957_MONOMER | -
MNXR31609_i: L-Glutamate:NADP+ oxidoreductase (transaminating) | H(+) + 2-oxoglutarate + L-glutamine zwitterion + NADPH <=> NADP(+) + 2 L-glutamate | intracellular | 1.4.1.13 | DP0632 or DP2623 or DP1198 or DP2840 or DP2938 or DP0033 or MetaCyc_GJW5_510_MONOMER or MetaCyc_GJW5_513_MONOMER or MetaCyc_GJW5_639_MONOMER or MetaCyc_GJW5_920_MONOMER or MetaCyc_GJW5_2704_MONOMER or MetaCyc_GJW5_2705_MONOMER | -
MNXR31608_i: L-glutamate:NAD+ oxidoreductase (transaminating) | H(+) + NADH(2-) + 2-oxoglutarate + L-glutamine zwitterion <=> NAD(+) + 2 L-glutamate | intracellular | 1.4.1.14 | DP0632 or DP2623 or DP1198 or DP2840 or DP2938 or DP0033 or MetaCyc_GJW5_510_MONOMER or MetaCyc_GJW5_513_MONOMER or MetaCyc_GJW5_639_MONOMER or MetaCyc_GJW5_920_MONOMER or MetaCyc_GJW5_2704_MONOMER or MetaCyc_GJW5_2705_MONOMER | -
MNXR32818_i: L-glutamate:NAD+ oxidoreductase (deaminating) | H2O + NAD(+) + L-glutamate <=> H(+) + NADH(2-) + NH4(+) + 2-oxoglutarate | intracellular | 1.4.1.2, 1.4.1.3, 1.4.1.4 | DP1198 or DP2840 or DP0632 or DP2623 or DP2938 | -
MNXR33333_i: L-Glutamate:NADP+ oxidoreductase (deaminating) | H2O + NADP(+) + L-glutamate <=> H(+) + NH4(+) + 2-oxoglutarate + NADPH | intracellular | 1.4.1.13, 1.4.1.2, 1.4.1.3, 1.4.1.4 | DP1198 or DP2840 or DP0632 or DP2623 or DP2938 or MetaCyc_GJW5_1237_MONOMER or MetaCyc_GJW5_510_MONOMER or MetaCyc_GJW5_513_MONOMER or MetaCyc_GJW5_639_MONOMER or MetaCyc_GJW5_920_MONOMER or MetaCyc_GJW5_2704_MONOMER or MetaCyc_GJW5_2705_MONOMER or MetaCyc_GJW5_2923_MONOMER | -
MNXR35431_i: L-glutamate:ferredoxin oxidoreductase (transaminating) | 2 H(+) + 2 reduced ferredoxin + 2-oxoglutarate + L-glutamine zwitterion <=> 2 oxidized ferredoxin + 2 L-glutamate | intracellular | 1.4.7.1 | MetaCyc_GJW5_510_MONOMER or MetaCyc_GJW5_513_MONOMER or MetaCyc_GJW5_639_MONOMER or MetaCyc_GJW5_920_MONOMER or MetaCyc_GJW5_2704_MONOMER or MetaCyc_GJW5_2705_MONOMER | -
MNXR56716_i: Ammonia:ferredoxin oxidoreductase | 7 H(+) + nitrite + 6 reduced ferredoxin <=> NH4(+) + 6 oxidized ferredoxin + 2 H2O | intracellular | 1.7.7.1 | DP0343 or DP0344 | -
MNXR16264_i: ammonia:ferricytochrome-c oxidoreductase | 6 H(+) + nitrite + 6 ferrocytochrome c <=> NH4(+) + 2 H2O + 6 ferricytochrome c | intracellular | 1.7.2.2 | DP0343 or DP0344 | -
MNXR55793_i: NIRBD-RXN.c | 5 H(+) + 3 NADH(2-) + nitrite <=> NH4(+) + 2 H2O + 3 NAD(+) | intracellular | 1.6.6.-, 1.7.1.4 | DP0343 or DP0344 | -
MNXR7368_i: ammonia:NAD+ oxidoreductase | 2 H(+) + NADH(2-) + hydroxylamine <=> NH4(+) + H2O + NAD(+) | intracellular | 1.7.1.10, 1.7.99.1 | MetaCyc_GJW5_769_MONOMER or MetaCyc_GJW5_1264_MONOMER or MetaCyc_GJW5_1265_MONOMER | -
MNXR55794_i: Nitrite reductase (NAD(P)H) | 5 H(+) + nitrite + 3 NADPH <=> NH4(+) + 2 H2O + 3 NADP(+) | intracellular | 1.7.1.4 | DP0343 or DP0344 or MetaCyc_GJW5_555_MONOMER | -
MNXR6370_i: Carbon-dioxide:ammonia ligase (ADP-forming,carbamate-phosphorylating) | 3 H(+) + carbamoyl phosphate(2-) + 2 ADP + phosphate <=> CO(2) + NH4(+) + H2O + 2 ATP | intracellular | 6.3.4.16 | MetaCyc_GJW5_3183_MONOMER | -
MNXR2856_i: carbonate hydro-lyase (carbon-dioxide-forming) | H(+) + bicarbonate <=> CO(2) + H2O | intracellular | 1.6.5.4, 4.2.1.1 | DP0850 or DP0937 or MetaCyc_GJW5_877_MONOMER or MetaCyc_GJW5_965_MONOMER | -